Carbon metabolism - Frateuria soli
KEGG pathway fsg01200
Organism: Frateuria soli (Prokaryotes > Bacteria > other Gammaproteobacteria > Frateuria)
Genes are placed on KEGG's reference pathway by orthology. The organism may not use every step.
Class: Pathway map

Carbon metabolism is the most basic aspect of life. This map presents an overall view of central carbon metabolism, where the number of carbons is shown for each compound denoted by a circle, excluding a cofactor (CoA, CoM, THF, or THMPT) that is replaced by an asterisk. The map contains carbon utilization pathways of glycolysis (map00010), pentose phosphate pathway (map00030), and citrate cycle (map00020), and six known carbon fixation pathways (map00710 and map00720) as well as some pathways of methane metabolism (map00680). The six carbon fixation pathways are: (1) reductive pentose phosphate cycle (Calvin cycle) in plants and cyanobacteria that perform oxygenic photosynthesis, (2) reductive citrate cycle in photosynthetic green sulfur bacteria and some chemolithoautotrophs, (3) 3-hydroxypropionate bi-cycle in photosynthetic green nonsulfur bacteria, two variants of 4-hydroxybutyrate pathways in Crenarchaeota called (4) hydroxypropionate-hydroxybutyrate cycle and (5) dicarboxylate-hydroxybutyrate cycle, and (6) reductive acetyl-CoA pathway in methanogenic bacteria.

Pentose phosphate pathway (Pentose phosphate cycle) (module M00004, complete in this genome):
(1) beta-D-Glucose 6-phosphate => D-Glucono-1,5-lactone 6-phosphate. beta-D-Glucose 6-phosphate + NADP+ <=> D-Glucono-1,5-lactone 6-phosphate + NADPH + H+ (R02736, EC 1.1.1.363, 1.1.1.49). Catalysed by glucose-6-phosphate 1-dehydrogenase: zwf (LQ771_15300). Alternatively: beta-D-Glucose 6-phosphate + NAD+ <=> D-Glucono-1,5-lactone 6-phosphate + NADH + H+ (R10907, EC 1.1.1.363). Catalysed by glucose-6-phosphate 1-dehydrogenase: zwf.
(2) D-Glucono-1,5-lactone 6-phosphate => 6-Phospho-D-gluconate. D-Glucono-1,5-lactone 6-phosphate + H2O <=> 6-Phospho-D-gluconate (R02035, EC 3.1.1.31). Catalysed by 6-phosphogluconolactonase: pgl (LQ771_15305).
(3) 6-Phospho-D-gluconate => D-Ribulose 5-phosphate. 6-Phospho-D-gluconate + NADP+ <=> D-Ribulose 5-phosphate + CO2 + NADPH + H+ (R01528, EC 1.1.1.44). Catalysed by 6-phosphogluconate dehydrogenase: gndA (LQ771_13775). Alternatively: 6-Phospho-D-gluconate + NAD+ <=> D-Ribulose 5-phosphate + CO2 + NADH + H+ (R10221, EC 1.1.1.343). Catalysed by 6-phosphogluconate dehydrogenase: gndA.
(4) D-Ribulose 5-phosphate <=> D-Xylulose 5-phosphate (R01529, EC 5.1.3.1). Catalysed by ribulose-phosphate 3-epimerase: rpe (LQ771_00615).
(5) From the product of step 3: D-Ribulose 5-phosphate <=> D-Ribose 5-phosphate. D-Ribose 5-phosphate <=> D-Ribulose 5-phosphate (R01056, EC 5.3.1.6). Catalysed by ribose 5-phosphate isomerase A: rpiA (LQ771_00820).
(6) D-Ribose 5-phosphate + D-Xylulose 5-phosphate <=> Sedoheptulose 7-phosphate + D-Glyceraldehyde 3-phosphate. Sedoheptulose 7-phosphate + D-Glyceraldehyde 3-phosphate <=> D-Ribose 5-phosphate + D-Xylulose 5-phosphate (R01641, EC 2.2.1.1). Catalysed by transketolase: tkt (LQ771_12220).
(7) Sedoheptulose 7-phosphate + D-Glyceraldehyde 3-phosphate <=> D-Erythrose 4-phosphate + D-Fructose 6-phosphate (R08575, EC 2.2.1.2). Catalysed by transaldolase: tal (LQ771_00295).
(8) D-Erythrose 4-phosphate + D-Xylulose 5-phosphate <=> D-Fructose 6-phosphate + D-Glyceraldehyde 3-phosphate. D-Fructose 6-phosphate + D-Glyceraldehyde 3-phosphate <=> D-Erythrose 4-phosphate + D-Xylulose 5-phosphate (R01067, EC 2.2.1.1). Catalysed by transketolase: tkt.
(9) D-Fructose 6-phosphate <=> alpha-D-Glucose 6-phosphate. alpha-D-Glucose 6-phosphate <=> D-Fructose 6-phosphate (R13199, EC 5.3.1.9). Catalysed by glucose-6-phosphate isomerase: pgi (LQ771_04205).
(10) alpha-D-Glucose 6-phosphate <=> beta-D-Glucose 6-phosphate (R02739, EC 5.3.1.9). Catalysed by glucose-6-phosphate isomerase: pgi.

Glycolysis (Embden-Meyerhof pathway), glucose => pyruvate (module M00001, complete in this genome):
(1) alpha-D-Glucose => alpha-D-Glucose 6-phosphate. ATP + alpha-D-Glucose <=> ADP + alpha-D-Glucose 6-phosphate (R01786, EC 2.7.1.2). Catalysed by glucokinase: glk (LQ771_13700), LQ771_14230.
(2) alpha-D-Glucose 6-phosphate <=> D-Fructose 6-phosphate. Reaction R13199 (pgi), as in step 9 of module M00004.
(3) D-Fructose 6-phosphate => D-Fructose 1,6-bisphosphate. ATP + D-Fructose 6-phosphate <=> ADP + D-Fructose 1,6-bisphosphate (R00756, EC 2.7.1.11). Catalysed by ATP-dependent phosphofructokinase / diphosphate-dependent phosphofructokinase: LQ771_13050.
(4) D-Fructose 1,6-bisphosphate <=> Glycerone phosphate + D-Glyceraldehyde 3-phosphate (R01068, EC 4.1.2.13). Catalysed by fructose-bisphosphate aldolase, class I: LQ771_12230.
(5) Glycerone phosphate <=> D-Glyceraldehyde 3-phosphate. D-Glyceraldehyde 3-phosphate <=> Glycerone phosphate (R01015, EC 5.3.1.1). Catalysed by triosephosphate isomerase (TIM): tpiA (LQ771_07640).
(6) D-Glyceraldehyde 3-phosphate <=> 3-Phospho-D-glyceroyl phosphate. D-Glyceraldehyde 3-phosphate + Orthophosphate + NAD+ <=> 3-Phospho-D-glyceroyl phosphate + NADH + H+ (R01061, EC 1.2.1.12). Catalysed by glyceraldehyde 3-phosphate dehydrogenase (phosphorylating): gap (LQ771_12255).
(7) 3-Phospho-D-glyceroyl phosphate <=> 3-Phospho-D-glycerate. ATP + 3-Phospho-D-glycerate <=> ADP + 3-Phospho-D-glyceroyl phosphate (R01512, EC 2.7.2.3). Catalysed by phosphoglycerate kinase: LQ771_12210.
(8) 3-Phospho-D-glycerate <=> 2-Phospho-D-glycerate. 2-Phospho-D-glycerate <=> 3-Phospho-D-glycerate (R01518, EC 5.4.2.11). Catalysed by 2,3-bisphosphoglycerate-dependent phosphoglycerate mutase: gpmA (LQ771_14070).
(9) 2-Phospho-D-glycerate <=> Phosphoenolpyruvate. 2-Phospho-D-glycerate <=> Phosphoenolpyruvate + H2O (R00658, EC 4.2.1.11). Catalysed by enolase 1/2/3: eno (LQ771_06145).
(10) Phosphoenolpyruvate => Pyruvate. ATP + Pyruvate <=> ADP + Phosphoenolpyruvate (R00200, EC 2.7.1.40). Catalysed by pyruvate kinase: pyk (LQ771_12240).

Citrate cycle (TCA cycle, Krebs cycle) (module M00009, complete in this genome):
(1) Acetyl-CoA + Oxaloacetate <=> Citrate. Citrate + CoA <=> Acetyl-CoA + H2O + Oxaloacetate (R00351, EC 2.3.3.1, 2.3.3.5). Catalysed by citrate synthase: LQ771_01045; 2-methylcitrate synthase: prpC (LQ771_09480).
(2) Citrate => Isocitrate. Citrate <=> cis-Aconitate + H2O (R01325, EC 4.2.1.3). Catalysed by aconitate hydratase A / 2-methylisocitrate dehydratase: acnA (LQ771_05535). Then: Isocitrate <=> cis-Aconitate + H2O (R01900, EC 4.2.1.3). Catalysed by aconitate hydratase A / 2-methylisocitrate dehydratase: acnA. Alternatively: Citrate <=> Isocitrate (R01324, EC 4.2.1.3). Catalysed by aconitate hydratase A / 2-methylisocitrate dehydratase: acnA.
(3) Isocitrate => 2-Oxoglutarate. Isocitrate + NADP+ <=> Oxalosuccinate + NADPH + H+ (R01899, EC 1.1.1.42). Catalysed by isocitrate dehydrogenase: LQ771_13985. Then: Oxalosuccinate <=> 2-Oxoglutarate + CO2 (R00268, EC 1.1.1.42). Catalysed by isocitrate dehydrogenase: LQ771_13985. Alternatively: Isocitrate + NADP+ <=> 2-Oxoglutarate + CO2 + NADPH + H+ (R00267, EC 1.1.1.42). Catalysed by isocitrate dehydrogenase: LQ771_13985. Alternatively: Isocitrate + NAD+ <=> 2-Oxoglutarate + CO2 + NADH + H+ (R00709, EC 1.1.1.41). Catalysed by isocitrate dehydrogenase (NAD+): LQ771_04855.
(4) 2-Oxoglutarate + Enzyme N6-(lipoyl)lysine => [Dihydrolipoyllysine-residue succinyltransferase] S-succinyldihydrolipoyllysine. 2-Oxoglutarate + Thiamin diphosphate <=> 3-Carboxy-1-hydroxypropyl-ThPP + CO2 (R00621, EC 1.2.4.2). Catalysed by 2-oxoglutarate dehydrogenase E1 component: LQ771_08555. Then: 3-Carboxy-1-hydroxypropyl-ThPP + Enzyme N6-(lipoyl)lysine <=> [Dihydrolipoyllysine-residue succinyltransferase] S-succinyldihydrolipoyllysine + Thiamin diphosphate (R03316, EC 1.2.4.2). Catalysed by 2-oxoglutarate dehydrogenase E1 component: LQ771_08555. Alternatively: 2-Oxoglutarate + Enzyme N6-(lipoyl)lysine <=> [Dihydrolipoyllysine-residue succinyltransferase] S-succinyldihydrolipoyllysine + CO2 (R01700, EC 1.2.4.2). Catalysed by 2-oxoglutarate dehydrogenase E1 component: LQ771_08555.
(5) [Dihydrolipoyllysine-residue succinyltransferase] S-succinyldihydrolipoyllysine => Succinyl-CoA + Enzyme N6-(dihydrolipoyl)lysine. Succinyl-CoA + Enzyme N6-(dihydrolipoyl)lysine <=> CoA + [Dihydrolipoyllysine-residue succinyltransferase] S-succinyldihydrolipoyllysine (R02570, EC 2.3.1.61). Catalysed by 2-oxoglutarate dehydrogenase E2 component (dihydrolipoamide succinyltransferase): odhB (LQ771_08560).
(6) Enzyme N6-(dihydrolipoyl)lysine => Enzyme N6-(lipoyl)lysine. Enzyme N6-(dihydrolipoyl)lysine + NAD+ <=> Enzyme N6-(lipoyl)lysine + NADH + H+ (R07618, EC 1.8.1.4). Catalysed by dihydrolipoyl dehydrogenase: lpdA (LQ771_00550), lpdA (LQ771_08565).
(7) Succinyl-CoA <=> Succinate. ATP + Succinate + CoA <=> ADP + Orthophosphate + Succinyl-CoA (R00405, EC 6.2.1.5). Catalysed by succinyl-CoA synthetase alpha subunit: sucD (LQ771_11750); succinyl-CoA synthetase beta subunit: sucC (LQ771_11755). Alternatively: Succinyl-CoA + Acetate <=> Acetyl-CoA + Succinate (R10343, EC 2.8.3.18). Catalysed by succinyl-CoA:acetate CoA-transferase: LQ771_07510.
(8) Succinate <=> Fumarate. Quinone + Succinate <=> Hydroquinone + Fumarate (R02164, EC 1.3.5.1). Catalysed by succinate dehydrogenase flavoprotein subunit: sdhA (LQ771_05910); succinate dehydrogenase iron-sulfur subunit: LQ771_05915; succinate dehydrogenase cytochrome b subunit: sdhC (LQ771_05900); succinate dehydrogenase membrane anchor subunit: sdhD (LQ771_05905).
(9) Fumarate <=> (S)-Malate. (S)-Malate <=> Fumarate + H2O (R01082, EC 4.2.1.2). Catalysed by fumarate hydratase, class I: LQ771_02310; fumarate hydratase, class II: LQ771_08485.
(10) (S)-Malate <=> Oxaloacetate. (S)-Malate + NAD+ <=> Oxaloacetate + NADH + H+ (R00342, EC 1.1.1.37). Catalysed by malate dehydrogenase: LQ771_09510.

Methylcitrate cycle (module M00982, complete in this genome):
(1) Oxaloacetate + Propanoyl-CoA <=> 2-Methylcitrate. 2-Methylcitrate + CoA <=> Propanoyl-CoA + Oxaloacetate + H2O (R00931, EC 2.3.3.5). Catalysed by 2-methylcitrate synthase: prpC.
(2) 2-Methylcitrate => 2-Methyl-trans-aconitate. Reaction R11263. No gene is listed for this step.
(3) 2-Methyl-trans-aconitate => (Z)-But-2-ene-1,2,3-tricarboxylate. Reaction R11264. No gene is listed for this step.
* Alternative to steps 2-3: 2-Methylcitrate => (Z)-But-2-ene-1,2,3-tricarboxylate. 2-Methylcitrate <=> (Z)-But-2-ene-1,2,3-tricarboxylate + H2O (R04424, EC 4.2.1.79). Catalysed by 2-methylcitrate dehydratase: LQ771_09465.
(4) (Z)-But-2-ene-1,2,3-tricarboxylate <=> (2S,3R)-3-Hydroxybutane-1,2,3-tricarboxylate. (2S,3R)-3-Hydroxybutane-1,2,3-tricarboxylate <=> (Z)-But-2-ene-1,2,3-tricarboxylate + H2O (R04425, EC 4.2.1.99). Catalysed by aconitate hydratase A / 2-methylisocitrate dehydratase: acnA.
(5) (2S,3R)-3-Hydroxybutane-1,2,3-tricarboxylate <=> Succinate. (2S,3R)-3-Hydroxybutane-1,2,3-tricarboxylate <=> Pyruvate + Succinate (R00409, EC 4.1.3.30). Catalysed by isocitrate/methylisocitrate lyase: aceA (LQ771_14045); methylisocitrate lyase: prpB (LQ771_09485).
(6) Succinate <=> Fumarate. Reaction R02164 (sdhA, LQ771_05915, sdhC, sdhD), as in step 8 of module M00009.
(7) Fumarate <=> (S)-Malate. Reaction R01082 (LQ771_02310, LQ771_08485), as in step 9 of module M00009.
(8) (S)-Malate <=> Oxaloacetate. Reaction R00342 (LQ771_09510), as in step 10 of module M00009.

Glyoxylate cycle (module M00012, complete in this genome):
(1) Acetyl-CoA + Oxaloacetate <=> Citrate. Reaction R00351 (LQ771_01045, prpC), as in step 1 of module M00009.
(2) Citrate => cis-Aconitate. Reaction R01325 (acnA), as in step 2 of module M00009.
(3) cis-Aconitate => Isocitrate. Reaction R01900 (acnA), as in step 2 of module M00009.
(4) Isocitrate => Glyoxylate. Isocitrate <=> Succinate + Glyoxylate (R00479, EC 4.1.3.1). Catalysed by isocitrate/methylisocitrate lyase: aceA.
(5) Acetyl-CoA + Glyoxylate <=> (S)-Malate. (S)-Malate + CoA <=> Acetyl-CoA + H2O + Glyoxylate (R00472, EC 2.3.3.9). Catalysed by malate synthase: aceB (LQ771_14040).
(6) (S)-Malate <=> Oxaloacetate. Reaction R00342 (LQ771_09510), as in step 10 of module M00009.

Entner-Doudoroff pathway, glucose-6P => glyceraldehyde-3P + pyruvate (module M00008, complete in this genome):
(1) beta-D-Glucose 6-phosphate => D-Glucono-1,5-lactone 6-phosphate. Reaction R02736 (zwf), as in step 1 of module M00004.
(2) D-Glucono-1,5-lactone 6-phosphate => 6-Phospho-D-gluconate. Reaction R02035 (pgl), as in step 2 of module M00004.
(3) 6-Phospho-D-gluconate => 2-Dehydro-3-deoxy-6-phospho-D-gluconate. 6-Phospho-D-gluconate <=> 2-Dehydro-3-deoxy-6-phospho-D-gluconate + H2O (R02036, EC 4.2.1.12). Catalysed by phosphogluconate dehydratase: edd (LQ771_15310).
(4) 2-Dehydro-3-deoxy-6-phospho-D-gluconate <=> D-Glyceraldehyde 3-phosphate + Pyruvate (R05605, EC 4.1.2.14). Catalysed by 2-dehydro-3-deoxyphosphogluconate aldolase / (4S)-4-hydroxy-2-oxoglutarate aldolase: eda (LQ771_15315).

Glycine cleavage system (module M00621, complete in this genome):
(1) Glycine + Lipoylprotein <=> [Protein]-S8-aminomethyldihydrolipoyllysine + CO2 (R03425, EC 1.4.4.2). Catalysed by glycine cleavage system P protein (glycine dehydrogenase): gcvP (LQ771_04105).
(2) [Protein]-S8-aminomethyldihydrolipoyllysine + Tetrahydrofolate <=> Dihydrolipoylprotein + 5,10-Methylenetetrahydrofolate + Ammonia (R04125, EC 2.1.2.10). Catalysed by glycine cleavage system T protein (aminomethyltransferase): gcvT (LQ771_12045).
(3) Dihydrolipoylprotein => Lipoylprotein. Dihydrolipoylprotein + NAD+ <=> Lipoylprotein + NADH + H+ (R03815, EC 1.8.1.4). Catalysed by dihydrolipoyl dehydrogenase: lpdA.
(4) From the substrate of step 2: Glycine + Tetrahydrofolate => Ammonia + 5,10-Methylenetetrahydrofolate. Glycine + Tetrahydrofolate + NAD+ <=> 5,10-Methylenetetrahydrofolate + Ammonia + CO2 + NADH + H+ (R01221, EC 1.4.1.27). Catalysed by glycine cleavage system P protein (glycine dehydrogenase): gcvP; dihydrolipoyl dehydrogenase: lpdA; glycine cleavage system T protein (aminomethyltransferase): gcvT; glycine cleavage system H protein: gcvH (LQ771_12040).

Reductive pentose phosphate cycle (Calvin cycle) (module M00165, partly present):
(1) CO2 + D-Ribulose 1,5-bisphosphate => 3-Phospho-D-glycerate. Reaction R00024. No gene is listed for this step.
(2) 3-Phospho-D-glycerate <=> 3-Phospho-D-glyceroyl phosphate. Reaction R01512 (LQ771_12210), as in step 7 of module M00001.
(3) 3-Phospho-D-glyceroyl phosphate <=> D-Glyceraldehyde 3-phosphate. Reaction R01061 (gap), as in step 6 of module M00001.
(4) D-Glyceraldehyde 3-phosphate <=> Glycerone phosphate. Reaction R01015 (tpiA), as in step 5 of module M00001.
(5) D-Glyceraldehyde 3-phosphate + Glycerone phosphate <=> D-Fructose 1,6-bisphosphate. Reaction R01068 (LQ771_12230), as in step 4 of module M00001.
(6) D-Fructose 1,6-bisphosphate => D-Fructose 6-phosphate. D-Fructose 1,6-bisphosphate + H2O <=> D-Fructose 6-phosphate + Orthophosphate (R00762, EC 3.1.3.11). Catalysed by fructose-1,6-bisphosphatase I: LQ771_14900.
(7) D-Fructose 6-phosphate + D-Glyceraldehyde 3-phosphate <=> D-Erythrose 4-phosphate + D-Xylulose 5-phosphate. Reaction R01067 (tkt), as in step 8 of module M00004.
(8) D-Erythrose 4-phosphate + Glycerone phosphate => Sedoheptulose 1,7-bisphosphate. Sedoheptulose 1,7-bisphosphate <=> Glycerone phosphate + D-Erythrose 4-phosphate (R01829, EC 4.1.2.13). Catalysed by fructose-bisphosphate aldolase, class I: LQ771_12230.
(9) From the product of step 7: D-Erythrose 4-phosphate + D-Fructose 6-phosphate <=> Sedoheptulose 7-phosphate + D-Glyceraldehyde 3-phosphate. Reaction R08575 (tal), as in step 7 of module M00004.
(10) From the product of step 8: Sedoheptulose 1,7-bisphosphate => Sedoheptulose 7-phosphate. Reaction R01845. No gene is listed for this step.
(11) Sedoheptulose 7-phosphate + D-Glyceraldehyde 3-phosphate <=> D-Ribose 5-phosphate + D-Xylulose 5-phosphate. Reaction R01641 (tkt), as in step 6 of module M00004.
(12) D-Ribose 5-phosphate <=> D-Ribulose 5-phosphate. Reaction R01056 (rpiA), as in step 5 of module M00004.
(13) From the product of step 11: D-Xylulose 5-phosphate <=> D-Ribulose 5-phosphate. Reaction R01529 (rpe), as in step 4 of module M00004.
(14) D-Ribulose 5-phosphate => D-Ribulose 1,5-bisphosphate. Reaction R01523. No gene is listed for this step.

Serine biosynthesis, glycerate-3P => serine (module M00020, partly present):
(1) 3-Phospho-D-glycerate => 3-Phosphonooxypyruvate. 3-Phospho-D-glycerate + NAD+ <=> 3-Phosphonooxypyruvate + NADH + H+ (R01513, EC 1.1.1.95). Catalysed by D-3-phosphoglycerate dehydrogenase / 2-oxoglutarate reductase: serA (LQ771_10565).
(2) 3-Phosphonooxypyruvate => O-Phospho-L-serine. O-Phospho-L-serine + 2-Oxoglutarate <=> 3-Phosphonooxypyruvate + L-Glutamate (R04173, EC 2.6.1.52). Catalysed by phosphoserine aminotransferase: serC (LQ771_05675).
(3) O-Phospho-L-serine => L-Serine. Reaction R00582. No gene is listed for this step.

C4-dicarboxylic acid cycle, NADP - malic enzyme type (module M00172, partly present):
(1) Phosphoenolpyruvate => Oxaloacetate. Orthophosphate + Oxaloacetate <=> H2O + Phosphoenolpyruvate + CO2 (R00345, EC 4.1.1.31). Catalysed by phosphoenolpyruvate carboxylase: LQ771_01420.
(2) Oxaloacetate <=> (S)-Malate. Reaction R00343. No gene is listed for this step.
(3) (S)-Malate <=> Pyruvate + CO2. (S)-Malate + NADP+ <=> Pyruvate + CO2 + NADPH + H+ (R00216, EC 1.1.1.40). Catalysed by malate dehydrogenase (oxaloacetate-decarboxylating)(NADP+): LQ771_00405.
(4) Pyruvate => Phosphoenolpyruvate. Reaction R00206. No gene is listed for this step.

Further reactions:
* Acetyl-CoA => Malonyl-CoA. ATP + Acetyl-CoA + HCO3- <=> ADP + Orthophosphate + Malonyl-CoA (R00742, EC 6.4.1.2). Catalysed by acetyl-CoA carboxylase, biotin carboxylase subunit: accC (LQ771_13225); acetyl-CoA carboxylase carboxyl transferase subunit alpha: LQ771_11460; acetyl-CoA carboxylase carboxyl transferase subunit beta: accD (LQ771_05320); acetyl-CoA carboxylase biotin carboxyl carrier protein: accB (LQ771_13215).
* 3-Hydroxypropionyl-CoA => Propenoyl-CoA. 3-Hydroxypropionyl-CoA <=> Propenoyl-CoA + H2O (R03045, EC 4.2.1.17). Catalysed by 3-hydroxyacyl-CoA dehydrogenase / enoyl-CoA hydratase / 3-hydroxybutyryl-CoA epimerase: LQ771_07990.
* Crotonoyl-CoA <=> (S)-3-Hydroxybutanoyl-CoA. (S)-3-Hydroxybutanoyl-CoA <=> Crotonoyl-CoA + H2O (R03026, EC 4.2.1.150, 4.2.1.17). Catalysed by short-chain-enoyl-CoA hydratase: LQ771_04240; 3-hydroxyacyl-CoA dehydrogenase / enoyl-CoA hydratase / 3-hydroxybutyryl-CoA epimerase: LQ771_07990.
* (S)-3-Hydroxybutanoyl-CoA <=> Acetoacetyl-CoA. (S)-3-Hydroxybutanoyl-CoA + NAD+ <=> Acetoacetyl-CoA + NADH + H+ (R01975, EC 1.1.1.35). Catalysed by 3-hydroxyacyl-CoA dehydrogenase / enoyl-CoA hydratase / 3-hydroxybutyryl-CoA epimerase: LQ771_07990; 3-hydroxyacyl-CoA dehydrogenase: LQ771_07430.
* Acetoacetyl-CoA <=> Acetyl-CoA. 2 Acetyl-CoA <=> CoA + Acetoacetyl-CoA (R00238, EC 2.3.1.9). Catalysed by acetyl-CoA C-acetyltransferase: LQ771_10485, LQ771_14695.
* Pyruvate => Phosphoenolpyruvate. ATP + Pyruvate + H2O <=> AMP + Phosphoenolpyruvate + Orthophosphate (R00199, EC 2.7.9.2). Catalysed by pyruvate, water dikinase: ppsA (LQ771_08045).
* Acetoacetyl-CoA <=> (R)-3-Hydroxybutanoyl-CoA. (R)-3-Hydroxybutanoyl-CoA + NADP+ <=> Acetoacetyl-CoA + NADPH + H+ (R01977, EC 1.1.1.36). Catalysed by acetoacetyl-CoA reductase: phbB (LQ771_10810).
* Hydrogen peroxide => Oxygen. 2 Hydrogen peroxide <=> Oxygen + 2 H2O (R00009, EC 1.11.1.6). Catalysed by catalase: LQ771_10280, LQ771_12765.
* Glycine => L-Serine. 5,10-Methylenetetrahydrofolate + Glycine + H2O <=> Tetrahydrofolate + L-Serine (R00945, EC 2.1.2.1). Catalysed by glycine hydroxymethyltransferase: LQ771_11660.
* D-Glycerate => 3-Phospho-D-glycerate. ATP + D-Glycerate <=> ADP + 3-Phospho-D-glycerate (R01514, EC 2.7.1.31). Catalysed by D-glycerate 3-kinase: LQ771_03515.
* Acetate <=> Acetyl phosphate. ATP + Acetate <=> ADP + Acetyl phosphate (R00315, EC 2.7.2.1). Catalysed by acetate kinase: LQ771_07270.
* Acetate => Acetyl-CoA. ATP + Acetate + CoA <=> AMP + Diphosphate + Acetyl-CoA (R00235, EC 6.2.1.1). Catalysed by acetyl-CoA synthetase: acs (LQ771_14930).
* 10-Formyltetrahydrofolate => 5,10-Methenyltetrahydrofolate. 5,10-Methenyltetrahydrofolate + H2O <=> 10-Formyltetrahydrofolate + H+ (R01655, EC 3.5.4.9). Catalysed by methylenetetrahydrofolate dehydrogenase (NADP+) / methenyltetrahydrofolate cyclohydrolase: folD (LQ771_07380).
* 5,10-Methenyltetrahydrofolate => 5,10-Methylenetetrahydrofolate. 5,10-Methylenetetrahydrofolate + NADP+ <=> 5,10-Methenyltetrahydrofolate + NADPH (R01220, EC 1.5.1.5). Catalysed by methylenetetrahydrofolate dehydrogenase (NADP+) / methenyltetrahydrofolate cyclohydrolase: folD.
* 5,10-Methylenetetrahydrofolate => 5-Methyltetrahydrofolate. 5-Methyltetrahydrofolate + NAD+ <=> 5,10-Methylenetetrahydrofolate + NADH + H+ (R07168, EC 1.5.1.54). Catalysed by methylenetetrahydrofolate reductase (NADH): metF (LQ771_01395).
* O-Acetyl-L-serine + Hydrogen sulfide => L-Cysteine. O-Acetyl-L-serine + Hydrogen sulfide <=> L-Cysteine + Acetate (R00897, EC 2.5.1.47). Catalysed by cysteine synthase: LQ771_06310, cysK (LQ771_08505).
* D-Ribose 5-phosphate <=> 5-Phospho-alpha-D-ribose 1-diphosphate. ATP + D-Ribose 5-phosphate <=> AMP + 5-Phospho-alpha-D-ribose 1-diphosphate (R01049, EC 2.7.6.1). Catalysed by ribose-phosphate pyrophosphokinase: LQ771_03075, LQ771_07165.
* Pyruvate => Acetyl-CoA. Pyruvate + CoA + NAD+ <=> Acetyl-CoA + CO2 + NADH + H+ (R00209, EC 1.2.1.104). Catalysed by pyruvate dehydrogenase E1 component: aceE (LQ771_00415); dihydrolipoyl dehydrogenase: lpdA; pyruvate dehydrogenase E2 component (dihydrolipoyllysine-residue acetyltransferase): aceF (LQ771_00545).
* 2-Oxoglutarate => Succinyl-CoA. 2-Oxoglutarate + CoA + NAD+ <=> Succinyl-CoA + CO2 + NADH + H+ (R08549, EC 1.2.1.105). Catalysed by 2-oxoglutarate dehydrogenase E1 component: LQ771_08555; dihydrolipoyl dehydrogenase: lpdA; 2-oxoglutarate dehydrogenase E2 component (dihydrolipoamide succinyltransferase): odhB.
* alpha-D-Glucose 6-phosphate <=> beta-D-Fructose 6-phosphate (R02740, EC 5.3.1.9). Catalysed by glucose-6-phosphate isomerase: pgi.
* L-Serine => Ammonia + Pyruvate. L-Serine <=> Pyruvate + Ammonia (R00220, EC 4.3.1.17, 4.3.1.19). Catalysed by L-serine dehydratase: LQ771_11845; threonine dehydratase: LQ771_14375.
* D-Gluconic acid => 6-Phospho-D-gluconate. ATP + D-Gluconic acid <=> ADP + 6-Phospho-D-gluconate (R01737, EC 2.7.1.12). Catalysed by gluconokinase: LQ771_15120.
* Formaldehyde => Formate. S-Formylglutathione + H2O <=> Formate + Glutathione (R00527, EC 3.1.2.12). Catalysed by S-formylglutathione hydrolase: fghA (LQ771_09785).
* Formaldehyde => Formate. S-(Hydroxymethyl)glutathione + NAD+ <=> S-Formylglutathione + NADH + H+ (R06983, EC 1.1.1.284). Catalysed by S-(hydroxymethyl)glutathione dehydrogenase / alcohol dehydrogenase: LQ771_13965.
* Links beta-D-Glucose and D-Glucono-1,5-lactone. beta-D-Glucose + NAD+ <=> D-Glucono-1,5-lactone + NADH + H+ (R01520, EC 1.1.1.47). Catalysed by glucose 1-dehydrogenase: LQ771_14350.
* Links beta-D-Glucose and D-Glucono-1,5-lactone. beta-D-Glucose + NADP+ <=> D-Glucono-1,5-lactone + NADPH + H+ (R01521, EC 1.1.1.47). Catalysed by glucose 1-dehydrogenase: LQ771_14350.

Modules complete in this genome:
* Citrate cycle, first carbon oxidation, oxaloacetate => 2-oxoglutarate (M00010)
* Citrate cycle, second carbon oxidation, 2-oxoglutarate => oxaloacetate (M00011)
* Glyoxylate cycle (M00012)
* Glycolysis, core module involving three-carbon compounds (M00002)
* Pentose phosphate pathway (Pentose phosphate cycle) (M00004)
* PRPP biosynthesis, ribose-5P => PRPP (M00005)
* Pentose phosphate pathway, oxidative phase, glucose-6P => ribulose-5P (M00006)
* Glycolysis (Embden-Meyerhof pathway), glucose => pyruvate (M00001)
* Pentose phosphate pathway, non-oxidative phase, fructose-6P => ribose-5P (M00007)
* Entner-Doudoroff pathway, glucose-6P => glyceraldehyde-3P + pyruvate (M00008)
* Citrate cycle (TCA cycle, Krebs cycle) (M00009)
* Glycine cleavage system (M00621)
* CAM (Crassulacean acid metabolism), dark (M00168)
* Pyruvate oxidation, pyruvate => acetyl-CoA (M00307)
* Methylcitrate cycle (M00982)
